One subsystem of GCF_022693435.1 (pascalaldo/bigg_models_data), a genome-scale metabolic model of an organism or community that the file does not name: 42 reactions and 13 genes.
The model file names no subsystems; reactions are grouped by the subsystem or pathway that their identifiers have in BiGG, VMH, KEGG or MetaCyc, so a group may be only a fragment of its pathway.

1. Adenylate kinase (Inorganic triphosphate), EC 2.7.4.3
   AMP + Inorganic triphosphate <-> ADP + Diphosphate  (cytosol)
   Genes: CLOINNGCF_022693435_04420
   MetaNetX MNXR95451

2. Adenylate kinase (Inorganic triphosphate)
   AMP + Inorganic triphosphate <-> ADP + Diphosphate  (cytosol)
   Genes: CLOINNGCF_022693435_04420

3. NCAIR synthetase and NCAIR mutase
   5-amino-1-(5-phospho-D-ribosyl)imidazole + ATP + Bicarbonate -> 5-amino-1-(5-phospho-D-ribosyl)imidazole-4-carboxylate + ADP + H+ + Phosphate  (cytosol)
   Genes: CLOINNGCF_022693435_01105

4. DTTP cytidine 5'-phosphotransferase
   Cytidine + DTTP <-> CMP + DTDP + H+  (cytosol)
   Genes: CLOINNGCF_022693435_13190

5. NAD kinase dTTP
   DTTP + Nicotinamide adenine dinucleotide <-> DTDP + Nicotinamide adenine dinucleotide phosphate + H+  (cytosol)
   Genes: CLOINNGCF_022693435_01350

6. CMP deaminase, EC 3.5.4.12
   CMP + H2O + H+ -> Ammonium + UMP  (cytosol)
   Genes: CLOINNGCF_022693435_21135
   MetaNetX MNXR96803

7. CTP synthase  NH3, EC 6.3.4.2
   ATP + Ammonium + UTP -> ADP + CTP + 2 H+ + Phosphate  (cytosol)
   Genes: CLOINNGCF_022693435_11795
   Rhea 16597, 16598; KEGG R00571; MetaNetX MNXR96944

8. Cytidine kinase (ATP)
   ATP + Cytidine -> ADP + CMP + H+  (cytosol)
   Genes: CLOINNGCF_022693435_13190

9. Cytidine kinase (GTP)
   Cytidine + GTP -> CMP + GDP + H+  (cytosol)
   Genes: CLOINNGCF_022693435_13190

10. Cytidylate kinase (dCMP,dGTP)
   Cytidine + DGTP <-> CMP + DGDP + H+  (cytosol)
   Genes: CLOINNGCF_022693435_13190

11. DATP cytidine 5'-phosphotransferase
   Cytidine + DATP -> CMP + DADP + H+  (cytosol)
   Genes: CLOINNGCF_022693435_13190

12. DATP uridine 5'-phosphotransferase
   DATP + Uridine -> DADP + UMP + H+  (cytosol)
   Genes: CLOINNGCF_022693435_13190

13. DCTP cytidine 5'-phosphotransferase
   Cytidine + DCTP -> CMP + DCDP + H+  (cytosol)
   Genes: CLOINNGCF_022693435_13190

14. DGTP uridine 5'-phosphotransferase
   DGTP + Uridine -> DGDP + UMP + H+  (cytosol)
   Genes: CLOINNGCF_022693435_13190

15. Dihydoorotic acid dehydrogenase NAD
   (S)-Dihydroorotate + Nicotinamide adenine dinucleotide -> H+ + Nicotinamide adenine dinucleotide - reduced + Orotate  (cytosol)
   Genes: CLOINNGCF_022693435_20175 and CLOINNGCF_022693435_20180

16. Deoxyribokinase
   ATP + Deoxyribose -> 2-Deoxy-D-ribose 5-phosphate + ADP + H+  (cytosol)
   Genes: CLOINNGCF_022693435_17340

17. DTTP uridine 5'-phosphotransferase
   DTTP + Uridine -> DTDP + UMP + H+  (cytosol)
   Genes: CLOINNGCF_022693435_13190

18. DUTP cytidine 5'-phosphotransferase
   Cytidine + DUTP -> CMP + DUDP + H+  (cytosol)
   Genes: CLOINNGCF_022693435_13190

19. Deoxyuridine phosphorylase
   Deoxyuridine + Phosphate <-> 2-Deoxy-D-ribose 1-phosphate + Uracil  (cytosol)
   Genes: CLOINNGCF_022693435_05570 or CLOINNGCF_022693435_12145

20. Purine-nucleoside phosphorylase (Deoxyadenosine)
   Deoxyadenosine + Phosphate <-> 2-Deoxy-D-ribose 1-phosphate + Adenine  (cytosol)
   Genes: CLOINNGCF_022693435_05570

21. Purine-nucleoside phosphorylase (Deoxyguanosine)
   Deoxyguanosine + Phosphate <-> 2-Deoxy-D-ribose 1-phosphate + Guanine  (cytosol)
   Genes: CLOINNGCF_022693435_05570

22. Purine-nucleoside phosphorylase (Deoxyinosine)
   Deoxyinosine + Phosphate <-> 2-Deoxy-D-ribose 1-phosphate + Hypoxanthine  (cytosol)
   Genes: CLOINNGCF_022693435_05570

23. Purine-nucleoside phosphorylase (Inosine)
   Inosine + Phosphate <-> Hypoxanthine + Alpha-D-Ribose 1-phosphate  (cytosol)
   Genes: CLOINNGCF_022693435_05570

24. Purine-nucleoside phosphorylase (Adenosine)
   Adenosine + Phosphate <-> Adenine + Alpha-D-Ribose 1-phosphate  (cytosol)
   Genes: CLOINNGCF_022693435_05570

25. Purine-nucleoside phosphorylase (Xanthosine)
   Phosphate + Xanthosine <-> Alpha-D-Ribose 1-phosphate + Xanthine  (cytosol)
   Genes: CLOINNGCF_022693435_05570

26. Pyrimidine-nucleoside phosphorylase (cytosine)
   Cytidine + Phosphate <-> Cytosine + Alpha-D-Ribose 1-phosphate  (cytosol)
   Genes: CLOINNGCF_022693435_12145

27. DUTP uridine 5'-phosphotransferase
   DUTP + Uridine -> DUDP + UMP + H+  (cytosol)
   Genes: CLOINNGCF_022693435_13190

28. Nucleoside triphosphate pyrophosphorylase (ditp)
   DITP(4-) + H2O -> DIMP C10H12N4O7P + Diphosphate + H+  (cytosol)
   Genes: CLOINNGCF_022693435_03610

29. Nucleoside triphosphate pyrophosphorylase (xtp)
   H2O + XTP -> Diphosphate + Xanthosine 5'-phosphate + H+  (cytosol)
   Genes: CLOINNGCF_022693435_03610

30. Nucleoside triphosphate pyrophosphorylase (dgtp)
   DGTP + H2O -> DGMP + Diphosphate + H+  (cytosol)
   Genes: CLOINNGCF_022693435_03610

31. Nucleoside triphosphate pyrophosphorylase (gtp)
   GTP + H2O -> GMP + Diphosphate + H+  (cytosol)
   Genes: CLOINNGCF_022693435_03610

32. Nucleoside triphosphate pyrophosphorylase (utp)
   H2O + UTP -> Diphosphate + UMP + H+  (cytosol)
   Genes: CLOINNGCF_022693435_03610

33. Nucleoside triphosphate pyrophosphorylase (itp)
   H2O + ITP -> IMP + Diphosphate + H+  (cytosol)
   Genes: CLOINNGCF_022693435_03610

34. Purine-nucleoside phosphorylase (Guanosine)
   Guanosine + Phosphate -> Guanine + Alpha-D-Ribose 1-phosphate  (cytosol)
   Genes: CLOINNGCF_022693435_05570

35. Pyrimidine-nucleoside phosphorylase (uracil)
   Phosphate + Uridine -> Alpha-D-Ribose 1-phosphate + Uracil  (cytosol)
   Genes: CLOINNGCF_022693435_12145

36. UTP cytidine 5'-phosphotransferase
   Cytidine + UTP -> CMP + UDP + H+  (cytosol)
   Genes: CLOINNGCF_022693435_13190

37. DCTP uridine 5'-phosphotransferase
   DCTP + Uridine -> DCDP + UMP + H+  (cytosol)
   Genes: CLOINNGCF_022693435_13190

38. UTP uridine 5'-phosphotransferase
   Uridine + UTP -> UDP + UMP + H+  (cytosol)
   Genes: CLOINNGCF_022693435_13190

39. Uridine kinase (ATP:Uridine)
   ATP + Uridine -> ADP + UMP + H+  (cytosol)
   Genes: CLOINNGCF_022693435_13190

40. Uridine kinase (GTP:Uridine)
   GTP + Uridine -> GDP + UMP + H+  (cytosol)
   Genes: CLOINNGCF_022693435_13190

41. Uridine kinase (ITP:Uridine)
   ITP + Uridine -> IDP + UMP + H+  (cytosol)
   Genes: CLOINNGCF_022693435_13190

42. ITP cytidine 5'-phosphotransferase
   Cytidine + ITP -> CMP + IDP + H+  (cytosol)
   Genes: CLOINNGCF_022693435_11705

Genes: CLOINNGCF_022693435_04420, CLOINNGCF_022693435_01105, CLOINNGCF_022693435_13190, CLOINNGCF_022693435_21135, CLOINNGCF_022693435_11795, CLOINNGCF_022693435_20175, CLOINNGCF_022693435_20180, CLOINNGCF_022693435_17340, CLOINNGCF_022693435_05570, CLOINNGCF_022693435_12145, CLOINNGCF_022693435_01350, CLOINNGCF_022693435_03610, CLOINNGCF_022693435_11705

Subsystem: Nucleotide Metabolism